Vitamin B6 metabolism in Escherichia coli B354
Subsystem of AGORA2 Escherichia coli B354, a genome-scale metabolic model of Escherichia coli B354, version 2.01. It holds 15 reactions and 19 genes.

1. Erythrose 4-phosphate dehydrogenase, EC 1.2.1.72
   D-Erythrose 4-phosphate + H2O + NAD+ ⇌ 4-Phospho-D-erythronate + 2 H+ + NADH  (cytosol)
   Genes: 550677.3.2830.peg
   MetaNetX MNXR1822

2. Erythronate 4-phosphate (4per) dehydrogenase, EC 1.1.1.290
   4-Phospho-D-erythronate + NAD+ ⇌ H+ + NADH + 2-Oxo-3-hydroxy-4-phosphobutanoate  (cytosol)
   Genes: 550677.3.1869_3.peg
   MetaNetX MNXR4160

3. O-Phospho-4-hydroxy-L-threonine:2-oxoglutarate aminotransferase, EC 2.6.1.52
   L-glutamate + 2-Oxo-3-hydroxy-4-phosphobutanoate ⇌ 2-Oxoglutarate + O-Phospho-4-hydroxy-L-threonine  (cytosol)
   Genes: 550677.3.2180.peg
   MetaNetX MNXR32039

4. 4-Hydroxy-L-threonine synthase, EC 4.2.3.1
   H2O + O-Phospho-4-hydroxy-L-threonine → 4-Hydroxy-L-threonine + phosphate  (cytosol)
   Genes: WP_000781078.1 or ECEG_RS20120
   MetaNetX MNXR239

5. NAD-dependent threonine 4-phosphate dehydrogenase, EC 1.1.1.262
   NAD+ + O-Phospho-4-hydroxy-L-threonine ⇌ 2-Amino-3-oxo-4-phosphonooxybutyrate + H+ + NADH  (cytosol)
   Genes: 550677.3.441_6.peg
   MetaNetX MNXR85368

6. 4-hydroxythreonine-4-phosphate dehydrogenase, EC 1.1.1.262
   2-Amino-3-oxo-4-phosphonooxybutyrate + H+ → 3-Amino-2-oxopropyl phosphate + CO2  (cytosol)
   Genes: ECEG_RS19870 or WP_000241246.1
   MetaNetX MNXR85587

7. pyridoxine 5-phosphate synthase, EC 2.6.99.2
   3-Amino-2-oxopropyl phosphate + 1-deoxy-D-xylulose 5-phosphate → 2 H2O + H+ + Pyridoxine 5-phosphate + phosphate  (cytosol)
   Genes: 550677.3.2448.peg
   MetaNetX MNXR8716

8. Pyridoxine 5-Phosphate Oxidase, EC 1.4.3.5
   O2 + Pyridoxine 5-phosphate → Hydrogen peroxide + Pyridoxal 5-phosphate  (cytosol)
   Genes: 550677.3.3023.peg
   MetaNetX MNXR4138

9. Pyridoxal 5-Phosphate Phosphatase, EC 3.1.3.74
   H2O + Pyridoxal 5-phosphate → phosphate + Pyridoxal  (cytosol)
   Genes: 550677.3.2033_16.peg
   Rhea 20536; KEGG R00173; MetaNetX MNXR103368

10. Pyridoxal Kinase, EC 2.7.1.35
   ATP + Pyridoxal → ADP + H+ + Pyridoxal 5-phosphate  (cytosol)
   Genes: 550677.3.2005_11.peg or 550677.3.3021_11.peg
   Rhea 10227; KEGG R00174; MetaNetX MNXR103361

11. pyridoxine 5-phosphate oxidase (anaerboic, EC 1.4.3.5
   NAD+ + Pyridoxine 5-phosphate → H+ + NADH + Pyridoxal 5-phosphate  (cytosol)

12. 4-(phosphonooxy)threonine:NAD oxidoreductase
   NAD+ + O-Phospho-4-hydroxy-L-threonine ⇌ 3-Amino-2-oxopropyl phosphate + CO2 + NADH  (cytosol)
   Genes: ECEG_RS19870 or WP_000241246.1

13. Pyridoxamine Kinase, EC 2.7.1.35
   ATP + Pyridoxamine → ADP + H+ + Pyridoxamine 5-phosphate  (cytosol)
   Genes: (ECEG_RS08335 or ECEG_RS12540 or WP_001302086.1) or (ECEG_RS20125 or WP_000241660.1)
   Rhea 25107; KEGG R02493; MetaNetX MNXR103357

14. Pyridoxamine 5-Phosphate Oxidase, EC 1.4.3.5
   H2O + O2 + Pyridoxamine 5-phosphate → Hydrogen peroxide + Ammonium + Pyridoxal 5-phosphate  (cytosol)
   Genes: ECEG_RS12530
   MetaNetX MNXR84084

15. Pyridoxine Kinase, EC 2.7.1.35
   ATP + Pyridoxine → ADP + H+ + Pyridoxine 5-phosphate  (cytosol)
   Genes: (ECEG_RS08335 or ECEG_RS12540 or WP_001302086.1) or (WP_000241660.1 or ECEG_RS20125)
   Rhea 25111; KEGG R01909; MetaNetX MNXR103362

Genes: WP_000781078.1, ECEG_RS20120, ECEG_RS19870, WP_000241246.1, 550677.3.2830.peg, 550677.3.2180.peg, 550677.3.3023.peg, 550677.3.2448.peg, 550677.3.1869_3.peg, 550677.3.441_6.peg, ECEG_RS12530, ECEG_RS08335, ECEG_RS12540, WP_001302086.1, ECEG_RS20125, WP_000241660.1, 550677.3.2005_11.peg, 550677.3.3021_11.peg, 550677.3.2033_16.peg